One subsystem of GCM_P1_P5 (itsamit/GCM), a genome-scale metabolic model of an organism or community that the file does not name: 3 reactions and 3 genes.
The model file names no subsystems; reactions are grouped by the subsystem or pathway that their identifiers have in BiGG, VMH, KEGG or MetaCyc, so a group may be only a fragment of its pathway.

reaction | equation | compartment | EC | gene rule | PMID
adenosine 3 5 bisphosphate sulfite oxidized thioredoxin oxidoreductase 3 phosphoadenosine 5 phosphosulfate forming | 3-phosphoadenylylsulfate + trdrd -> Adenosine + H+ + Sulfite + trdox | c0bsp | 1.8.4.8 | fig|6666666.1000596.peg.2540 and unknown gene | -
FMNH2-dependent monooxygenase (methanesulfonate) | methanesulfonate + O2 + FMNH2 -> H2O + FMN + Formaldehyde + H+ + Sulfite | c0bsp | 1.14.14.34 | fig|6666666.1000596.peg.1902 | -
adenosine 3 5 bisphosphate sulfite oxidized thioredoxin oxidoreductase 3 phosphoadenosine 5 phosphosulfate forming | 3-phosphoadenylylsulfate + trdrd -> Adenosine + H+ + Sulfite + trdox | c0ml | 1.8.4.8 | fig|6666666.1000594.peg.2302 and unknown gene | -

Subsystem: Sulfur metabolism